One subsystem of Gut microbiome atlas model msp_0140, a genome-scale metabolic model of Klebsiella oxytoca (metagenomic species pangenome msp_0140): 12 reactions.
The model file names no subsystems; reactions are grouped by the subsystem or pathway that their identifiers have in BiGG, VMH, KEGG or MetaCyc, so a group may be only a fragment of its pathway.

1. 5'-deoxy-5-fluorocytidine aminohydrolase, EC 3.5.4.5
   NH3 + Doxifluridine → H2O + H+ + 5'-Deoxy-5-fluorocytidine  (cytosol)

2. alpha-fluoro-beta-ureidopropionic acid amidohydrolase, EC 3.5.1.6
   H2O + 2 H+ + 2-Fluoro-3-ureidopropionic acid → CO2 + NH3 + alpha-Fluoro-beta-alanine  (cytosol)

3. 5-fluorouridine:phosphate alpha-D-ribosyltransferase, EC 2.4.2.3
   Ribose 1-phosphate + 5-FU ⇌ Phosphate + H+ + 5-Fluorouridine  (cytosol)

4. ATP:5-fluorouridine 5'-phosphotransferase, EC 2.7.1.48
   ATP + 5-Fluorouridine ⇌ ADP + 5-Fluorouridine monophosphate  (cytosol)

5. 5-fluorouridine monophosphate:diphosphate, EC 2.4.2.10
   PRPP + 5-FU → PPi + 5-Fluorouridine monophosphate  (cytosol)

6. ATP:5-fluorodeoxyuridine 5'-phosphotransferase, EC 2.7.1.21
   ATP + Floxuridine → ADP + 5-Fluorodeoxyuridine monophosphate  (cytosol)

7. 6-thioinosine 5'-monophosphate:diphosphate, EC 2.4.2.8
   PRPP + Mercaptopurine ⇌ PPi + 6-Thioinosine 5'-monophosphate  (cytosol)

8. 6-thioinosine 5'-monophosphate:NAD+ oxidoreductase, EC 1.1.1.205
   H2O + NAD + 6-Thioinosine 5'-monophosphate ⇌ NADH + H+ + 6-Thioxanthine 5'-monophosphate  (cytosol)

9. 6-methylthiopurine 5'-monophosphate ribonucleotide:diphosphate, EC 2.4.2.8
   PRPP + 6-Methylmercaptopurine → PPi + 6-Methylthioinosine-5'-monophosphate  (cytosol)

10. 6-thioguanosine monophosphate:diphosphate, EC 2.4.2.8
   PRPP + Thioguanine ⇌ PPi + 6-Thioguanosine monophosphate  (cytosol)

11. 6-thioxanthine 5'-monophosphate:L-glutamine amido-ligase, EC 6.3.5.2
   PPi + AMP + L-Glutamate + H+ + 6-Thioguanosine monophosphate → H2O + ATP + L-Glutamine + 6-Thioxanthine 5'-monophosphate  (cytosol)

12. SN38 glucuronide glucuronosohydrolase, EC 3.2.1.31
   H2O + SN-38G → Glucuronate + SN-38  (cytosol)

Subsystem: Drug metabolism - other enzymes